Limonene and pinene degradation in Sulfurospirillum deleyianum (strain ATCC 51133 / DSM 6946 / 5175)
Subsystem of Path2Models BMID000000140377, a genome-scale metabolic model of Sulfurospirillum deleyianum (strain ATCC 51133 / DSM 6946 / 5175). It holds 1 reaction and 1 gene.
The model assigns no subsystems; reactions are grouped by the KEGG pathway of their KEGG reaction, so a group may be only a fragment of its pathway. Arrows are two-way because the pipeline did not curate directions.

- H2O + perillyl aldehyde + NAD(+) <-> 2 H(+) + NADH(2-) + perillate in the intracellular. Aldehyde:NAD+ oxidoreductase (EC 1.2.1.3), encoded by Sdel_0312.